Path2Models BMID000000141077: Pentose and glucuronate interconversions
Organism: Helicobacter bizzozeronii (strain CIII-1)
2 reactions and 2 genes.
The model assigns no subsystems; reactions are grouped by the KEGG pathway of their KEGG reaction, so a group may be only a fragment of its pathway. Arrows are two-way because the pipeline did not curate directions.

1. D-Ribulose-5-phosphate 3-epimerase, EC 5.1.3.1
   D-xylulose 5-phosphate(2-) <-> D-ribulose 5-phosphate(2-)  (intracellular)
   Genes: HBZC1_03800

2. UTP:alpha-D-glucose-1-phosphate uridylyltransferase, EC 2.7.7.9
   H(+) + diphosphate(3-) + UDP-D-glucose(2-) <-> H(+) + UTP (3-) + alpha-D-glucose 1-phosphate(2-)  (intracellular)
   Genes: HBZC1_05170